siroheme biosynthesis in an organism or community that the file does not name
Subsystem of NM10 (wtscott31/megasphaera-mjr8396c-gem), a genome-scale metabolic model of an organism or community that the file does not name. It holds 3 reactions and 1 gene.

reaction | equation | compartment | EC | gene rule | PMID
S-Adenosyl-L-methionine:uroporphyrin-III C-methyltransferase | 2 S-Adenosyl-L-methionine + UroporphyrinogenIII ⇌ H+ + 2 S-Adenosyl-homocysteine + Precorrin 2 | cytosol | 2.1.1.107 | APHY01000043_1_38 | -
S-adenosyl-L-methionine:uroporphyrinogen-III C-methyltransferase | S-Adenosyl-L-methionine + UroporphyrinogenIII ⇌ H+ + S-Adenosyl-homocysteine + Precorrin 1 | cytosol | 2.1.1.107 | APHY01000043_1_38 | -
S-adenosyl-L-methionine:precorrin-1 C-methyltransferase | S-Adenosyl-L-methionine + Precorrin 1 ⇌ S-Adenosyl-homocysteine + Precorrin 2 | cytosol | 2.1.1.107 | APHY01000043_1_38 | -